TCA Cycle (SMP0513036)

Organism: Neisseria gonorrhoeae NCCP11945
Category: Metabolite Pathway / Metabolic
Propagated by homology from SMP0000802

Description
The citric acid cycle (also named tricarboxylic acid (TCA) cycle or the Krebs cycle), is a collection of 9 enzyme-catalyzed chemical reactions that occur in all living cells undergoing aerobic respiration. The citric acid cycle itself was officially identified in 1937 by Hans Adolf Krebs, who received the Nobel Prize for this discovery in 1953. In eukaryotes, the citric acid cycle occurs in the mitochondria. In prokaryotes, the TCA cycle occurs in the cytoplasm. The TCA cycle starts with acetyl-CoA, which is the “fuel†for the entire cycle. This important molecule comes from the breakdown of glycogen (a stored form of glucose), fats, and many amino acids. At beginning, acetyl-CoA first transfers its 2-carbon acetyl group to the 4-carbon acceptor compound called oxaloacetate to form the 6-carbon compound (citrate) for which the cycle is named. The resulting citrate will have numbers of chemical transformations, whereby it loses one carboxyl group (leading to the 5-carbon compound called alpha-ketoglutarate) and then a second carboxyl group (leading to the 4-carbon compound called succinate). Succinate molecule is further oxidized to fumarate, then malate and finally oxaloacetate. The regeneration of the 4-carbon oxaloacetate, allows the TCA cycle to continue. Oxidation step generates energy that is transferring energy-rich electrons for NAD+ to form NADH in TCA cycle. Each acetyl group will generate 3 NADH in TCA cycle.